One subsystem of No description (dengxiao01/model_contorl), a genome-scale metabolic model of Streptomyces coelicolor A3(2): 7 reactions and 6 genes.
The model file names no subsystems; reactions are grouped by the subsystem or pathway that their identifiers have in BiGG, VMH, KEGG or MetaCyc, so a group may be only a fragment of its pathway.

1. mnxr144996, EC 2.6.1.16
   alpha-D-glucosamine 6-phosphate + L-glutamate ⇌ beta-D-fructose 6-phosphate + L-glutamine  (generic compartment 1)
   Genes: glmS;SCO4740;SC6G4.18

2. mnxr152000, EC 6.3.2.8
   L-alanine + UDP-N-acetyl-alpha-D-muramate + ATP ⇌ H(+) + ADP + UDP-N-acetyl-alpha-D-muramoyl-L-alanine + phosphate  (generic compartment 1)
   Genes: murC;SCO6060;SC9B1.07

3. mnxr152004, EC 1.1.1.158, 1.3.1.98
   UDP-N-acetyl-alpha-D-muramate + NADP(+) ⇌ H(+) + UDP-N-acetyl-3-O-(1-carboxyvinyl)-alpha-D-glucosamine + NADPH  (generic compartment 1)
   Genes: murB;SCO4643;SCD82.14

4. mnxr188639, EC 5.4.2.10
   alpha-D-glucosamine 6-phosphate ⇌ alpha-D-glucosamine 1-phosphate  (generic compartment 1)
   Genes: glmM;SCO4736;SC6G4.14

5. mnxr109490, EC 2.3.1.157, 2.3.1.4
   acetyl-CoA + alpha-D-glucosamine 1-phosphate ⇌ N-acetyl-alpha-D-glucosamine 1-phosphate + H(+) + CoA  (generic compartment 1)
   Genes: glmU;SCO3122;SCE41.31;SCE66.01

6. mnxr106519, EC 2.7.7.23
   UTP + N-acetyl-alpha-D-glucosamine 1-phosphate + H(+) ⇌ UDP-N-acetyl-alpha-D-glucosamine + diphosphate  (generic compartment 1)
   Genes: glmU;SCO3122;SCE41.31;SCE66.01

7. mnxr190644, EC 6.3.2.4
   D-alanyl-D-alanine + H(+) + ADP + phosphate ⇌ 2 D-alanine + ATP  (generic compartment 1)
   Genes: ddl;ddlA;SCO5560;SC7A1.04

Subsystem: Cell Envelope Biosynthesis